160490.10 (emmamglass/PATHGENN): Selenocompound metabolism
Organism: Streptococcus pyogenes M1 GAS
5 reactions and 13 genes.
The model file names no subsystems; reactions are grouped by the subsystem or pathway that their identifiers have in BiGG, VMH, KEGG or MetaCyc, so a group may be only a fragment of its pathway.
Identifiers like bprc:D521_1445 are KEGG genes, often of other species, which seem to stand in for this genome's matching genes.

reaction | equation | compartment | EC | gene rule | PMID
rxn32752_c: Hydrogen selenide:NADP+ oxidoreductase | Selenite + 3 NADPH + 4 H+ ⇌ Selenide + 3 H2O + 3 NADP | cytosol | 1.8.1.-, 1.8.1.9 | bprc:D521_1445 or mhad:B586_16720 or spz:M5005_Spy1360 or taci:TDSAC_0959 or sphz:E3D81_00260 | -
rxn16213_c: methaneselenol:NADP+ oxidoreductase | Methylselenic acid + 2 NADPH + 3 H+ ⇌ Methaneselenol + 2 H2O + 2 NADP | cytosol | 1.8.1.9 | bprc:D521_1445 or mhad:B586_16720 or spz:M5005_Spy1360 or taci:TDSAC_0959 or sphz:E3D81_00260 | -
rxn23129_c: ATP:selenate adenylyltransferase | Selenate + ATP ⇌ PPi + Adenylylselenate | cytosol | 2.7.7.4 | gur:Gura_3828 or fer:FNB15_04195 or bvl:BF3285c1_0489 or rpe:RPE_1761 or gao:A2G06_08380 | -
rxn03379_c: Selenocystathionine L-homocysteine-lyase (deaminating) | Selenocystathionine + H2O ⇌ NH3 + Pyruvate + Selenohomocysteine | cytosol | 4.4.1.8 | fia:NA23_01565 or spi:MGAS10750_Spy0152 | -
rxn16206_c: 5-methyltetrahydropteroyltri-L-glutamate:L-selenohomocysteine Se-methyltransferase | 5-Methyltetrahydropteroyltri-L-glutamate + Selenohomocysteine ⇌ Tetrahydropteroyltri-L-glutamate + Selenomethionine | cytosol | 2.1.1.13, 2.1.1.14 | daa:AKL17_2636 | -

Genes: bprc:D521_1445, mhad:B586_16720, spz:M5005_Spy1360, taci:TDSAC_0959, sphz:E3D81_00260, daa:AKL17_2636, gur:Gura_3828, fer:FNB15_04195, bvl:BF3285c1_0489, rpe:RPE_1761, gao:A2G06_08380, fia:NA23_01565, spi:MGAS10750_Spy0152